# Cardiolipin Biosynthesis CL(i-15:0/i-16:0/21:0/i-24:0) (PW545532)

Organism: Mus musculus
Category: Metabolic
Propagated by homology from PW465633

## Reactions among these elements
1. Dihydroxyacetone phosphate + NADH => Glycerol 3-phosphate + NAD; catalysed by Glycerol-3-phosphate dehydrogenase [NAD(+)], cytoplasmic (Gpd1)
2. Isopentadecanoyl-CoA + Glycerol 3-phosphate => Coenzyme A + LysoPA(i-15:0/0:0); catalysed by Glycerol-3-phosphate acyltransferase

## Proteins
Glycerol-3-phosphate dehydrogenase [NAD(+)], cytoplasmic (Gpd1, P13707); Glycerol-3-phosphate dehydrogenase [NAD(+)], cytoplasmic (Gpd1, Q5DTS5); 1-Acyl-sn-glycerol-3-phosphate acyltransferase epsilon (Agpat5, Q9D1E8); 1-acyl-sn-glycerol-3-phosphate acyltransferase epsilon (Agpat5, Q8CGN6); Phosphatidate cytidylyltransferase 2 (Cds2, Q99L43); Phosphatidate cytidylyltransferase 2 (Cds2, Q6NSU1); CDP-diacylglycerol--glycerol-3-phosphate 3-phosphatidyltransferase, mitochondrial (Pgs1, Q8BHF7); CDP-diacylglycerol--glycerol-3-phosphate 3-phosphatidyltransferase, mitochondrial (Pgs1, Q8R4R7); Phosphatidylglycerophosphatase and protein-tyrosine phosphatase 1 (Ptpmt1, Q66GT5); Phosphatidylglycerophosphatase and protein-tyrosine phosphatase 1 (Ptpmt1, Q9D622); Glycerol-3-phosphate acyltransferase; Cardiolipin synthase

## Genes in the diagram
Gpam, Crls1

## Metabolites
CDP-DG(i-15:0/i-16:0); Coenzyme A; Cytidine monophosphate; Cytidine triphosphate; Dihydroxyacetone phosphate; Glycerol 3-phosphate; Hydrogen Ion; Isohexadecanoyl-CoA; Isopentadecanoyl-CoA; LysoPA(i-15:0/0:0); NAD; NADH; PG(16:0/16:0); Phosphate; Pyrophosphate; Water

## Description
Cardiolipin (CL) is an important component of the inner mitochondrial membrane where it constitutes about 20% of the total lipid composition. It is essential for the optimal function of numerous enzymes that are involved in mitochondrial energy metabolism (Wikipedia). Cardiolipin biosynthesis occurs mainly in the mitochondria, but there also exists an alternative synthesis route for CDP-diacylglycerol that takes place in the endoplasmic reticulum. This second route may supplement this pathway. All membrane-localized enzymes are coloured dark green in the image. First, dihydroxyacetone phosphate (or glycerone phosphate) from glycolysis is used by the cytosolic enzyme glycerol-3-phosphate dehydrogenase [NAD(+)] to synthesize sn-glycerol 3-phosphate. Second, the mitochondrial outer membrane enzyme glycerol-3-phosphate acyltransferase esterifies an acyl-group to the sn-1 position of sn-glycerol 3-phosphate to form 1-acyl-sn-glycerol 3-phosphate (lysophosphatidic acid or LPA). Third, the enzyme 1-acyl-sn-glycerol-3-phosphate acyltransferase converts LPA into phosphatidic acid (PA or 1,2-diacyl-sn-glycerol 3-phosphate) by esterifying an acyl-group to the sn-2 position of the glycerol backbone. PA is then transferred to the inner mitochondrial membrane to continue cardiolipin synthesis. Fourth, magnesium-dependent phosphatidate cytidylyltransferase catalyzes the conversion of PA into CDP-diacylglycerol. Fifth, CDP-diacylglycerol--glycerol-3-phosphate 3-phosphatidyltransferase synthesizes phosphatidylglycerophosphate (PGP). Sixth, phosphatidylglycerophosphatase and protein-tyrosine phosphatase dephosphorylates PGP to form phosphatidylglycerol (PG). Last, cardiolipin synthase catalyzes the synthesis of cardiolipin by transferring a phosphatidyl group from a second CDP-diacylglycerol to PG. It requires a divalent metal cation cofactor.